One subsystem of bin42.mdl (vicru93/Community-scale-metabolic-modelling-in-AD), a genome-scale metabolic model of an organism or community that the file does not name: 6 reactions and 10 genes.
The model file names no subsystems; reactions are grouped by the subsystem or pathway that their identifiers have in BiGG, VMH, KEGG or MetaCyc, so a group may be only a fragment of its pathway.

1. pyridoxine 5'-phosphate synthase, EC 2.6.99.2
   1-deoxy-D-xylulose5-phosphate + 3-Amino-2-oxopropyl phosphate -> 2 H2O + Phosphate + H+ + Pyridoxine phosphate  (cytosol)
   Genes: bin42.fa_assembly.RAST.CDS.291_mRNA and bin42.fa_assembly.RAST.CDS.291

2. NAD-dependent threonine 4-phosphate dehydrogenase, EC 1.1.1.262
   NAD + 4-(Phosphonooxy)-threonine <-> NADH + H+ + 2-Amino-3-oxo-4-phosphonooxybutyrate  (cytosol)
   Genes: bin42.fa_assembly.RAST.CDS.621_mRNA and bin42.fa_assembly.RAST.CDS.621

3. 4-phospho-D-erythronate:NAD+ 2-oxidoreductase, EC 1.1.1.290
   NAD + 4-Phosphoerythronate <-> NADH + H+ + 2-Oxo-3-hydroxy-4-phosphobutanoate  (cytosol)
   Genes: bin42.fa_assembly.RAST.CDS.2221 and bin42.fa_assembly.RAST.CDS.2221_mRNA

4. O-Phospho-4-hydroxy-L-threonine:2-oxoglutarate aminotransferase, EC 2.6.1.52
   2-Oxoglutarate + 4-(Phosphonooxy)-threonine <-> L-Glutamate + 2-Oxo-3-hydroxy-4-phosphobutanoate  (cytosol)
   Genes: bin42.fa_assembly.RAST.CDS.874_mRNA and bin42.fa_assembly.RAST.CDS.874

5. O-Phospho-4-hydroxy-L-threonine phospho-lyase (adding water), EC 4.2.3.1
   H2O + 4-(Phosphonooxy)-threonine -> Phosphate + 4-Hydroxy-L-threonine  (cytosol)
   Genes: bin42.fa_assembly.RAST.CDS.1912 and bin42.fa_assembly.RAST.CDS.1912_mRNA

6. Pyridoxal 5-phosphate synthase
   L-Glutamine + Glyceraldehyde3-phosphate + D-Ribulose5-phosphate -> 3 H2O + Phosphate + Pyridoxal phosphate + L-Glutamate + H+  (cytosol)

Genes: bin42.fa_assembly.RAST.CDS.291_mRNA, bin42.fa_assembly.RAST.CDS.291, bin42.fa_assembly.RAST.CDS.621_mRNA, bin42.fa_assembly.RAST.CDS.621, bin42.fa_assembly.RAST.CDS.2221, bin42.fa_assembly.RAST.CDS.2221_mRNA, bin42.fa_assembly.RAST.CDS.1912, bin42.fa_assembly.RAST.CDS.1912_mRNA, bin42.fa_assembly.RAST.CDS.874_mRNA, bin42.fa_assembly.RAST.CDS.874

Subsystem: Vitamin B6 metabolism